Pathway: Metabolic pathways - Colletotrichum lupini (part 6 of 9)
KEGG pathway clup01100
Organism: Colletotrichum lupini (Eukaryotes > Fungi > Ascomycetes > Sordariomycetes)
Genes are placed on KEGG's reference pathway by orthology. The organism may not use every step.
Only part of this genome's gene assignments is listed here.

Further reactions:
  Malonyl-[acyl-carrier protein] + Hexadecanoyl-[acp] <=> 3-Oxostearoyl-[acp]. Hexadecanoyl-[acp] + Malonyl-[acyl-carrier protein] <=> 3-Oxostearoyl-[acp] + Acyl-carrier protein + CO2 (R07762, EC 2.3.1.199). Catalysed by fatty acid elongase 3: CLUP02_07800, CLUP02_14048.
  3-Oxostearoyl-[acp] <=> (3R)-3-Hydroxyoctadecanoyl-[acyl-carrier protein]. 3-Oxostearoyl-[acp] + NADPH + H+ <=> (3R)-3-Hydroxyoctadecanoyl-[acyl-carrier protein] + NADP+ (R07763, EC 1.1.1.100). Catalysed by 3-oxoacyl-[acyl-carrier protein] reductase: CLUP02_01553, CLUP02_10818, CLUP02_11952, CLUP02_13084, CLUP02_15547, CLUP02_16197.
  Octanoic acid <=> [Lipoyl-carrier protein E2]-N6-octanoyl-L-lysine. ATP + Octanoic acid + Lipoyl-carrier protein E2 <=> [Lipoyl-carrier protein E2]-N6-octanoyl-L-lysine + AMP + Diphosphate (R12429, EC 6.3.1.20). Catalysed by lipoate---protein ligase: CLUP02_02103.
  Hexadecanoic acid <=> Palmitoyl-CoA. Palmitoyl-CoA + H2O <=> CoA + Hexadecanoic acid (R01274, EC 3.1.2.22). Catalysed by palmitoyl-protein thioesterase: CLUP02_18069.
  Palmitoyl-CoA + Retinol <=> CoA + Retinyl palmitate (R02367, EC 2.3.1.76). Catalysed by diacylglycerol O-acyltransferase 1: CLUP02_03746.
  Retinol <=> Retinal. Retinol + NAD+ <=> Retinal + NADH + H+ (R02124, EC 1.1.1.1, 1.1.1.105). Catalysed by S-(hydroxymethyl)glutathione dehydrogenase / alcohol dehydrogenase: CLUP02_11129; alcohol dehydrogenase, propanol-preferring: CLUP02_01107, CLUP02_04579, CLUP02_11993, CLUP02_13154, CLUP02_15503, CLUP02_18029; all-trans-retinol dehydrogenase (NAD+): CLUP02_05654.
  Links Retinol and Retinyl ester. Acyl-CoA + Retinol <=> CoA + Retinyl ester (R02366, EC 2.3.1.76). Catalysed by diacylglycerol O-acyltransferase 1: CLUP02_03746.
  11-cis-Retinol <=> 11-cis-Retinyl palmitate. Palmitoyl-CoA + 11-cis-Retinol <=> CoA + 11-cis-Retinyl palmitate (R08381, EC 2.3.1.76). Catalysed by diacylglycerol O-acyltransferase 1: CLUP02_03746.
  Hexadecanoyl-[acp] <=> Palmitoyl-CoA. Hexadecanoyl-[acp] + CoA <=> Palmitoyl-CoA + Acyl-carrier protein (R10700, EC 2.3.1.86). Catalysed by fatty acid synthase subunit beta, fungi type: CLUP02_17680.
  Malonyl-CoA <=> Very-long-chain 3-oxoacyl-CoA. Very-long-chain acyl-CoA + Malonyl-CoA <=> Very-long-chain 3-oxoacyl-CoA + CO2 + CoA (R10825, EC 2.3.1.199). Catalysed by fatty acid elongase 3: CLUP02_07800, CLUP02_14048.
  Acetoacetyl-CoA <=> Acetoacetate. Succinyl-CoA + Acetoacetate <=> Succinate + Acetoacetyl-CoA (R00410, EC 2.8.3.5). Catalysed by 3-oxoacid CoA-transferase: CLUP02_06240, CLUP02_17128.
  Acetoacetyl-CoA <=> Acetoacetate. ATP + Acetoacetate + CoA <=> AMP + Diphosphate + Acetoacetyl-CoA (R01357, EC 6.2.1.16). Catalysed by acetoacetyl-CoA synthetase: CLUP02_02606, CLUP02_07758.
  Acetoacetyl-CoA <=> (S)-3-Hydroxybutanoyl-CoA. (S)-3-Hydroxybutanoyl-CoA + NADP+ <=> Acetoacetyl-CoA + NADPH + H+ (R01976, EC 1.1.1.157). Catalysed by 3-hydroxybutyryl-CoA dehydrogenase: CLUP02_08143.
  Episterol <=> 5,7,24(28)-Ergostatrienol. Episterol + 2 Ferrocytochrome b5 + Oxygen + 2 H+ <=> 5,7,24(28)-Ergostatrienol + 2 Ferricytochrome b5 + 2 H2O (R07505). Catalysed by Delta7-sterol 5-desaturase: CLUP02_03571.
  Carnosine <=> beta-Alanyl-N(pi)-methyl-L-histidine. S-Adenosyl-L-methionine + Carnosine <=> S-Adenosyl-L-homocysteine + beta-Alanyl-N(pi)-methyl-L-histidine (R02144, EC 2.1.1.22). Catalysed by carnosine N-methyltransferase: CLUP02_09987.
  3-Oxopropanoate <=> beta-Alanine. beta-Alanine + 2-Oxoglutarate <=> 3-Oxopropanoate + L-Glutamate (R00908, EC 2.6.1.19). Catalysed by 4-aminobutyrate aminotransferase / (S)-3-amino-2-methylpropionate transaminase: CLUP02_03648, CLUP02_10975.
  Methylmalonate <=> (R)-Methylmalonyl-CoA. Methylmalonate + CoA + ATP <=> (R)-Methylmalonyl-CoA + AMP + Diphosphate (R03383, EC 6.2.1.-). Catalysed by malonyl-CoA/methylmalonyl-CoA synthetase: CLUP02_13754.
  Propanoyl-CoA <=> 2-Methylacetoacetyl-CoA. Propanoyl-CoA + Acetyl-CoA <=> CoA + 2-Methylacetoacetyl-CoA (R00927, EC 2.3.1.16). Catalysed by acetyl-CoA acyltransferase 1: CLUP02_15894, CLUP02_16388, CLUP02_17122.
  Propanoyl-CoA <=> Enzyme N6-(S-propyldihydrolipoyl)lysine. Propanoyl-CoA + Enzyme N6-(dihydrolipoyl)lysine <=> CoA + Enzyme N6-(S-propyldihydrolipoyl)lysine (R10998, EC 2.3.1.168). Catalysed by 2-oxoisovalerate dehydrogenase E2 component (dihydrolipoyl transacylase): CLUP02_05450.
  2,5-Dichloro-4-oxohex-2-enedioate <=> 2,5-Dichloro-carboxymethylenebut-2-en-4-olide. 2,5-Dichloro-carboxymethylenebut-2-en-4-olide + H2O <=> 2,5-Dichloro-4-oxohex-2-enedioate (R06835, EC 3.1.1.45). Catalysed by carboxymethylenebutenolidase: CLUP02_03131, CLUP02_16150.
  L-Glutamate <=> L-Glutamine. L-Glutamine + H2O <=> L-Glutamate + Ammonia (R00256, EC 6.3.5.5). Catalysed by carbamoyl-phosphate synthase large subunit: CLUP02_05557; carbamoyl-phosphate synthase small subunit: CLUP02_15069; carbamoyl-phosphate synthase / aspartate carbamoyltransferase: CLUP02_17471.
  2-Oxoglutaramate <=> 2-Oxoglutarate. 2-Oxoglutaramate + H2O <=> 2-Oxoglutarate + Ammonia (R00269, EC 3.5.1.3). Catalysed by omega-amidase: CLUP02_10859.
  2-Oxoglutarate <=> L-Glutamate. 2 L-Glutamate + NAD+ <=> L-Glutamine + 2-Oxoglutarate + NADH + H+ (R00093, EC 1.4.1.14). Catalysed by glutamate synthase (NADH): CLUP02_00774.
  L-Glutamate <=> (S)-1-Pyrroline-5-carboxylate. (S)-1-Pyrroline-5-carboxylate + NAD+ + 2 H2O <=> L-Glutamate + NADH + H+ (R00707, EC 1.2.1.88). Catalysed by 1-pyrroline-5-carboxylate dehydrogenase: CLUP02_01712, CLUP02_07972, CLUP02_12344.
  2-Oxoglutarate <=> L-Glutamate. L-Glutamate + NAD+ + H2O <=> 2-Oxoglutarate + Ammonia + NADH + H+ (R00243, EC 1.4.1.2). Catalysed by glutamate dehydrogenase: CLUP02_02604.
  Glyoxylate <=> (4R)-4-Hydroxy-2-oxoglutarate. (4R)-4-Hydroxy-2-oxoglutarate <=> Pyruvate + Glyoxylate (R00471, EC 4.1.3.16). Catalysed by 4-hydroxy-2-oxoglutarate aldolase: CLUP02_01428, CLUP02_01662, CLUP02_02715, CLUP02_15676, CLUP02_16425, CLUP02_16731.
  (4R)-4-Hydroxy-2-oxoglutarate <=> L-erythro-4-Hydroxyglutamate. L-erythro-4-Hydroxyglutamate + 2-Oxoglutarate <=> (4R)-4-Hydroxy-2-oxoglutarate + L-Glutamate (R05052, EC 2.6.1.1). Catalysed by aspartate aminotransferase, cytoplasmic: CLUP02_02929, CLUP02_06484, CLUP02_15372; aspartate aminotransferase, mitochondrial: CLUP02_00629.
  L-erythro-4-Hydroxyglutamate <=> L-1-Pyrroline-3-hydroxy-5-carboxylate. L-1-Pyrroline-3-hydroxy-5-carboxylate + NAD+ + 2 H2O <=> L-erythro-4-Hydroxyglutamate + NADH + H+ (R04444, EC 1.2.1.88). Catalysed by 1-pyrroline-5-carboxylate dehydrogenase: CLUP02_01712, CLUP02_07972, CLUP02_12344.
  L-erythro-4-Hydroxyglutamate <=> L-1-Pyrroline-3-hydroxy-5-carboxylate. L-1-Pyrroline-3-hydroxy-5-carboxylate + NADP+ + 2 H2O <=> L-erythro-4-Hydroxyglutamate + NADPH + H+ (R04445, EC 1.2.1.88). Catalysed by 1-pyrroline-5-carboxylate dehydrogenase: CLUP02_01712, CLUP02_07972, CLUP02_12344.
  L-erythro-4-Hydroxyglutamate <=> L-4-Hydroxyglutamate semialdehyde. L-erythro-4-Hydroxyglutamate + NADH + H+ <=> L-4-Hydroxyglutamate semialdehyde + NAD+ + H2O (R05051, EC 1.2.1.88). Catalysed by 1-pyrroline-5-carboxylate dehydrogenase: CLUP02_01712, CLUP02_07972, CLUP02_12344.
  L-Serine + Glyoxylate <=> Glycine + Hydroxypyruvate. L-Serine + Pyruvate <=> Hydroxypyruvate + L-Alanine (R00585, EC 2.6.1.51). Catalysed by alanine-glyoxylate transaminase / serine-glyoxylate transaminase / serine-pyruvate transaminase: CLUP02_00859.
  Pyridoxine <=> Pyridoxine phosphate. ATP + Pyridoxine <=> ADP + Pyridoxine phosphate (R01909, EC 2.7.1.35). Catalysed by pyridoxine kinase: CLUP02_05501.
  Glycine <=> L-Threonine. L-Threonine <=> Glycine + Acetaldehyde (R00751, EC 4.1.2.48). Catalysed by threonine aldolase: CLUP02_05361, CLUP02_15619.
  alpha-Aminopropiononitrile <=> Alanine. alpha-Aminopropiononitrile + 2 H2O <=> Alanine + Ammonia (R03542, EC 3.5.5.1). Catalysed by nitrilase: CLUP02_00498, CLUP02_02144, CLUP02_07537.
  gamma-Amino-gamma-cyanobutanoate <=> Glutamate. gamma-Amino-gamma-cyanobutanoate + 2 H2O <=> Glutamate + Ammonia (R01887, EC 3.5.5.1). Catalysed by nitrilase: CLUP02_00498, CLUP02_02144, CLUP02_07537.
  3-Cyano-L-alanine <=> L-Aspartate. 3-Cyano-L-alanine + 2 H2O <=> L-Aspartate + Ammonia (R00486, EC 3.5.5.4). Catalysed by beta-cyano-L-alanine hydratase/nitrilase: CLUP02_16824.
  Pyruvate <=> (S)-Lactate. (S)-Lactate + 2 Ferricytochrome c <=> Pyruvate + 2 Ferrocytochrome c + 2 H+ (R00196, EC 1.1.2.3). Catalysed by L-lactate dehydrogenase (cytochrome): CLUP02_01661, CLUP02_09295, CLUP02_14999.
  (S)-Lactate <=> Acetate. (S)-Lactate + Oxygen <=> Acetate + CO2 + H2O (R00319, EC 1.13.12.4). Catalysed by lactate 2-monooxygenase: CLUP02_05750.
  Acetate <=> Acetyl-CoA. Acetyl-CoA + H2O <=> CoA + Acetate (R00227, EC 3.1.2.1). Catalysed by acetyl-CoA hydrolase: CLUP02_12121.
  Acetate <=> Acetyl adenylate. ATP + Acetate <=> Diphosphate + Acetyl adenylate (R00316, EC 6.2.1.1). Catalysed by acetyl-CoA synthetase: CLUP02_01310.
  Acetyl adenylate <=> Acetyl-CoA. Acetyl adenylate + CoA <=> AMP + Acetyl-CoA (R00236, EC 6.2.1.1). Catalysed by acetyl-CoA synthetase: CLUP02_01310.
  Acetaldehyde <=> Acetate. Acetaldehyde + NAD+ + H2O <=> Acetate + NADH + H+ (R00710, EC 1.2.1.3). Catalysed by aldehyde dehydrogenase (NAD+): CLUP02_01435, CLUP02_02053, CLUP02_14397, CLUP02_17224.
  (R)-Lactate <=> Methylglyoxal. (R)-Lactate <=> Methylglyoxal + H2O (R09796, EC 4.2.1.130). Catalysed by D-lactate dehydratase: CLUP02_15909.
  Pyruvate <=> (R)-Lactate. (R)-Lactate + 2 Ferricytochrome c <=> Pyruvate + 2 Ferrocytochrome c + 2 H+ (R00197, EC 1.1.2.4). Catalysed by D-lactate dehydrogenase (cytochrome): CLUP02_00489, CLUP02_07350, CLUP02_08814, CLUP02_13491.
  Acetyl phosphate <=> Acetate. Acetyl phosphate + H2O <=> Acetate + Orthophosphate (R00317, EC 3.6.1.7). Catalysed by acylphosphatase: CLUP02_12320.
  Pyruvate <=> Acetyl-CoA. Pyruvate + CoA + NAD+ <=> Acetyl-CoA + CO2 + NADH + H+ (R00209, EC 1.2.1.104). Catalysed by pyruvate dehydrogenase E1 component subunit alpha: CLUP02_03624; dihydrolipoyl dehydrogenase: CLUP02_06189; pyruvate dehydrogenase E2 component (dihydrolipoyllysine-residue acetyltransferase): CLUP02_15797.
  Pyruvate <=> (R)-Lactate. (R)-Lactate + NAD+ <=> Pyruvate + NADH + H+ (R00704, EC 1.1.1.28). Catalysed by D-lactate dehydrogenase: CLUP02_11597.
  Pyruvate <=> L-Cysteine. L-Cysteine + H2O <=> Hydrogen sulfide + Pyruvate + Ammonia (R00782, EC 4.4.1.1). Catalysed by cystathionine gamma-lyase: CLUP02_12256.
  L-Cystine <=> Thiocysteine. L-Cystine + H2O <=> Pyruvate + Ammonia + Thiocysteine (R02408, EC 4.4.1.1). Catalysed by cystathionine gamma-lyase: CLUP02_12256.
  L-Cysteate <=> 3-Sulfopyruvate. L-Cysteate + 2-Oxoglutarate <=> 3-Sulfopyruvate + L-Glutamate (R02433, EC 2.6.1.1). Catalysed by aspartate aminotransferase, cytoplasmic: CLUP02_02929, CLUP02_06484, CLUP02_15372; aspartate aminotransferase, mitochondrial: CLUP02_00629.
  Pyruvate <=> Mercaptopyruvate. Mercaptopyruvate + Thioredoxin <=> Hydrogen sulfide + Pyruvate + Thioredoxin disulfide (R03105, EC 2.8.1.2). Catalysed by thiosulfate/3-mercaptopyruvate sulfurtransferase: CLUP02_14019.
  3-Sulfinylpyruvate <=> 3-Sulfino-L-alanine. 3-Sulfino-L-alanine + 2-Oxoglutarate <=> 3-Sulfinylpyruvate + L-Glutamate (R02619, EC 2.6.1.1). Catalysed by aspartate aminotransferase, cytoplasmic: CLUP02_02929, CLUP02_06484, CLUP02_15372; aspartate aminotransferase, mitochondrial: CLUP02_00629.
  3-Sulfino-L-alanine <=> L-Cysteine. L-Cysteine + Oxygen <=> 3-Sulfino-L-alanine (R00893, EC 1.13.11.20). Catalysed by cysteine dioxygenase: CLUP02_15256, CLUP02_17827.
  L-Cysteine + [Enzyme]-cysteine <=> [Enzyme]-S-sulfanylcysteine. [Enzyme]-cysteine + L-Cysteine <=> [Enzyme]-S-sulfanylcysteine + L-Alanine (R07460, EC 2.8.1.7). Catalysed by cysteine desulfurase: CLUP02_10721.
  3-Sulfino-L-alanine <=> Hypotaurine. 3-Sulfino-L-alanine <=> Hypotaurine + CO2 (R02466, EC 4.1.1.15). Catalysed by glutamate decarboxylase: CLUP02_01898, CLUP02_08909.
  Taurine <=> L-Cysteate. L-Cysteate <=> Taurine + CO2 (R01682, EC 4.1.1.15). Catalysed by glutamate decarboxylase: CLUP02_01898, CLUP02_08909.
  Hypotaurine <=> Taurine. Hypotaurine + NADPH + H+ + Oxygen <=> Taurine + NADP+ + H2O (R12959, EC 1.8.1.-). Catalysed by dimethylaniline monooxygenase (N-oxide forming) / hypotaurine monooxygenase: CLUP02_09587, CLUP02_11328, CLUP02_16865.
  Pyruvate <=> (R)-Lactate. Pyruvate + (R)-2-Hydroxyglutarate <=> (R)-Lactate + 2-Oxoglutarate (R11593, EC 1.1.99.40). Catalysed by (R)-2-hydroxyglutarate---pyruvate transhydrogenase: CLUP02_03998.
  Mercaptopyruvate <=> L-Cysteine. L-Cysteine + 2-Oxoglutarate <=> Mercaptopyruvate + Glutamate (R00896, EC 2.6.1.1). Catalysed by aspartate aminotransferase, cytoplasmic: CLUP02_02929, CLUP02_06484, CLUP02_15372; aspartate aminotransferase, mitochondrial: CLUP02_00629.
  Phosphoenolpyruvate <=> Pyruvate. Nucleoside triphosphate + Pyruvate <=> NDP + Phosphoenolpyruvate (R02320, EC 2.7.1.40). Catalysed by pyruvate kinase: CLUP02_14446.
  Glyoxylate <=> Glycolate. Glycolate + NAD+ <=> Glyoxylate + NADH + H+ (R00717, EC 1.1.1.26). Catalysed by glyoxylate reductase: CLUP02_05160, CLUP02_07007.
  2-Oxoglutarate <=> Succinyl-CoA. 2-Oxoglutarate + CoA + NAD+ <=> Succinyl-CoA + CO2 + NADH + H+ (R08549, EC 1.2.1.105). Catalysed by 2-oxoglutarate dehydrogenase E1 component: CLUP02_04917; dihydrolipoyl dehydrogenase: CLUP02_06189; 2-oxoglutarate dehydrogenase E2 component (dihydrolipoamide succinyltransferase): CLUP02_04918.
  trans,trans-Farnesyl diphosphate <=> Squalene. 2 trans,trans-Farnesyl diphosphate + NADPH + H+ <=> Squalene + 2 Diphosphate + NADP+ (R06223, EC 2.5.1.21). Catalysed by farnesyl-diphosphate farnesyltransferase: CLUP02_14275.
  Lanosterol <=> 4,4-Dimethyl-5alpha-cholesta-8,14,24-trien-3beta-ol. Lanosterol + 6 Reduced ferredoxin + 6 H+ + 3 Oxygen <=> 4,4-Dimethyl-5alpha-cholesta-8,14,24-trien-3beta-ol + Formate + 6 Oxidized ferredoxin + 4 H2O (R12323, EC 1.14.15.36). Catalysed by sterol 14alpha-demethylase: CLUP02_05423.
  Succinate semialdehyde <=> 2,4-Dihydroxyhept-2-enedioate. Succinate semialdehyde + Pyruvate <=> 2,4-Dihydroxyhept-2-enedioate (R01647, EC 4.1.2.52). Catalysed by 4-hydroxy-2-oxoheptanedioate aldolase: CLUP02_05408.
  2-Methylpropanoyl-CoA <=> 2-Methylprop-2-enoyl-CoA. 2-Methylpropanoyl-CoA + Acceptor <=> 2-Methylprop-2-enoyl-CoA + Reduced acceptor (R02661, EC 1.3.8.5, 1.3.8.7). Catalysed by acyl-CoA dehydrogenase: CLUP02_14398; short-chain 2-methylacyl-CoA dehydrogenase: CLUP02_18207.
  2-Methylprop-2-enoyl-CoA <=> (S)-3-Hydroxyisobutyryl-CoA. 2-Methylprop-2-enoyl-CoA + H2O <=> (S)-3-Hydroxyisobutyryl-CoA (R04224, EC 4.2.1.17). Catalysed by enoyl-CoA hydratase: CLUP02_02940.
  (S)-3-Hydroxyisobutyryl-CoA <=> (S)-3-Hydroxyisobutyrate. (S)-3-Hydroxyisobutyryl-CoA + H2O <=> CoA + (S)-3-Hydroxyisobutyrate (R05064, EC 3.1.2.4). Catalysed by 3-hydroxyisobutyryl-CoA hydrolase: CLUP02_07915.
  (S)-3-Hydroxyisobutyrate <=> (S)-Methylmalonate semialdehyde. (S)-3-Hydroxyisobutyrate + NAD+ <=> (S)-Methylmalonate semialdehyde + NADH + H+ (R05066, EC 1.1.1.31). Catalysed by 3-hydroxyisobutyrate dehydrogenase: CLUP02_07288; 3-hydroxyisobutyrate/3-hydroxypropionate dehydrogenase: CLUP02_02501.
  (S)-Methylmalonate semialdehyde <=> Propanoyl-CoA. (S)-Methylmalonate semialdehyde + CoA + NAD+ <=> Propanoyl-CoA + CO2 + NADH + H+ (R00935, EC 1.2.1.27). Catalysed by malonate-semialdehyde dehydrogenase (acetylating) / methylmalonate-semialdehyde dehydrogenase: CLUP02_05619.
  (S)-Methylmalonate semialdehyde <=> Methylmalonate. (S)-Methylmalonate semialdehyde + NAD+ + H2O <=> Methylmalonate + NADH + H+ (R03869, EC 1.2.1.3). Catalysed by aldehyde dehydrogenase (NAD+): CLUP02_01435, CLUP02_02053, CLUP02_14397, CLUP02_17224.
  (S)-Methylmalonate semialdehyde <=> L-3-Aminoisobutanoate. L-3-Aminoisobutanoate + 2-Oxoglutarate <=> (S)-Methylmalonate semialdehyde + L-Glutamate (R04188, EC 2.6.1.22). Catalysed by 4-aminobutyrate aminotransferase / (S)-3-amino-2-methylpropionate transaminase: CLUP02_03648, CLUP02_10975.
  2-Methylpropanoyl-CoA <=> [Dihydrolipoyllysine-residue (2-methylpropanoyl)transferase] S-(2-methylpropanoyl)dihydrolipoyllysine. 2-Methylpropanoyl-CoA + Enzyme N6-(dihydrolipoyl)lysine <=> CoA + [Dihydrolipoyllysine-residue (2-methylpropanoyl)transferase] S-(2-methylpropanoyl)dihydrolipoyllysine (R02662, EC 2.3.1.168). Catalysed by 2-oxoisovalerate dehydrogenase E2 component (dihydrolipoyl transacylase): CLUP02_05450.
  (9Z,12Z,15Z)-Octadecatrienoic acid <=> Phosphatidylcholine. Phosphatidylcholine + H2O <=> 1-Acyl-sn-glycero-3-phosphocholine + (9Z,12Z,15Z)-Octadecatrienoic acid (R07859, EC 3.1.1.4). Catalysed by TAG lipase / steryl ester hydrolase / phospholipase A2 / LPA acyltransferase: CLUP02_14414; cytosolic phospholipase A2: CLUP02_18083.
  Phosphatidylcholine <=> Phosphatidate. Phosphatidylcholine + H2O <=> Phosphatidate + Choline (R01310, EC 3.1.4.4). Catalysed by phospholipase D1/2: CLUP02_10501, CLUP02_15537, CLUP02_17501.
  Phenylpyruvate <=> 2-Hydroxyphenylacetate. Phenylpyruvate + Oxygen <=> 2-Hydroxyphenylacetate + CO2 (R01372, EC 1.13.11.27). Catalysed by 4-hydroxyphenylpyruvate dioxygenase: CLUP02_00889.
  2-Phenylacetamide <=> Phenylacetic acid. 2-Phenylacetamide + H2O <=> Phenylacetic acid + Ammonia (R02540, EC 3.5.1.4). Catalysed by amidase: CLUP02_02062, CLUP02_04543, CLUP02_06935, CLUP02_07433, CLUP02_14100, CLUP02_14297, CLUP02_15683, CLUP02_15933.
  2,5-Dihydroxybenzoate <=> Maleylpyruvate. 2,5-Dihydroxybenzoate + Oxygen <=> Maleylpyruvate (R02656, EC 1.13.11.4). Catalysed by gentisate 1,2-dioxygenase: CLUP02_04406, CLUP02_17157.
  3-Fumarylpyruvate <=> Fumarate + Pyruvate. 3-Fumarylpyruvate + H2O <=> Fumarate + Pyruvate (R01085, EC 3.7.1.5). Catalysed by acylpyruvate hydrolase: CLUP02_05663.
  L-Phenylalanine <=> 2-Phenylacetamide. L-Phenylalanine + Oxygen <=> 2-Phenylacetamide + CO2 (R00698, EC 1.11.1.21). Catalysed by catalase-peroxidase: CLUP02_00079, CLUP02_15348.
  L-Phenylalanine <=> Phenethylamine. L-Phenylalanine <=> Phenethylamine + CO2 (R00699, EC 4.1.1.28). Catalysed by aromatic-L-amino-acid/L-tryptophan decarboxylase: CLUP02_15233.
  L-Tyrosine + 3,4-Dihydroxy-L-phenylalanine <=> Dopaquinone. 3,4-Dihydroxy-L-phenylalanine + L-Tyrosine + Oxygen <=> Dopaquinone + 3,4-Dihydroxy-L-phenylalanine + H2O (R02078, EC 1.14.18.1). Catalysed by tyrosinase: CLUP02_02097, CLUP02_04310, CLUP02_04575, CLUP02_05823, CLUP02_06789, CLUP02_08488, CLUP02_12699, CLUP02_12701, CLUP02_13192, CLUP02_14108, CLUP02_15690, CLUP02_16424, CLUP02_17169, CLUP02_17264, CLUP02_17940.
  Mandelonitrile <=> Prunasin. Prunasin + H2O <=> Mandelonitrile + D-Glucose (R02558, EC 3.2.1.21). Catalysed by beta-glucosidase: CLUP02_03594, CLUP02_04560; beta-glucosidase: CLUP02_00007, CLUP02_00267, CLUP02_00571, CLUP02_01627, CLUP02_02484, CLUP02_04620, CLUP02_04785, CLUP02_05847, CLUP02_06527, CLUP02_06979, CLUP02_07706, CLUP02_09368, CLUP02_10147, CLUP02_13432, CLUP02_13830, CLUP02_15865, CLUP02_16088, CLUP02_16803, CLUP02_17876, CLUP02_18222.
  Prunasin <=> Amygdalin. Prunasin + D-Glucose <=> Amygdalin + H2O (R02985, EC 3.2.1.21). Catalysed by beta-glucosidase: CLUP02_03594, CLUP02_04560; beta-glucosidase: CLUP02_00007, CLUP02_00267, CLUP02_00571, CLUP02_01627, CLUP02_02484, CLUP02_04620, CLUP02_04785, CLUP02_05847, CLUP02_06527, CLUP02_06979, CLUP02_07706, CLUP02_09368, CLUP02_10147, CLUP02_13432, CLUP02_13830, CLUP02_15865, CLUP02_16088, CLUP02_16803, CLUP02_17876, CLUP02_18222.
  Caffeate <=> Caffeoyl-CoA. ATP + Caffeate + CoA <=> AMP + Diphosphate + Caffeoyl-CoA (R01943, EC 6.2.1.12). Catalysed by 4-coumarate--CoA ligase: CLUP02_10695, CLUP02_14395.
  Isoquercitrin <=> Rutin. Rutin + H2O <=> Isoquercitrin + beta-L-Rhamnose (R13063, EC 3.2.1.40). Catalysed by alpha-L-rhamnosidase: CLUP02_04626, CLUP02_07106, CLUP02_07364, CLUP02_08938, CLUP02_11641.
  Quercetin <=> Isoquercitrin. Isoquercitrin + H2O <=> Quercetin + beta-D-Glucose (R13065, EC 3.2.1.21). Catalysed by beta-glucosidase: CLUP02_00007, CLUP02_00267, CLUP02_00571, CLUP02_01627, CLUP02_02484, CLUP02_04620, CLUP02_04785, CLUP02_05847, CLUP02_06527, CLUP02_06979, CLUP02_07706, CLUP02_09368, CLUP02_10147, CLUP02_13432, CLUP02_13830, CLUP02_15865, CLUP02_16088, CLUP02_16803, CLUP02_17876, CLUP02_18222.
  Ferulate <=> Feruloyl-CoA. ATP + Ferulate + CoA <=> AMP + Diphosphate + Feruloyl-CoA (R02194, EC 6.2.1.12). Catalysed by 4-coumarate--CoA ligase: CLUP02_10695, CLUP02_14395.
  Sinapate <=> Sinapoyl-CoA. ATP + Sinapate + CoA <=> AMP + Diphosphate + Sinapoyl-CoA (R02221, EC 6.2.1.12). Catalysed by 4-coumarate--CoA ligase: CLUP02_10695, CLUP02_14395.
  5-Hydroxyferulic acid <=> 5-Hydroxyferuloyl-CoA. 5-Hydroxyferulic acid + CoA + ATP <=> 5-Hydroxyferuloyl-CoA + AMP + Diphosphate (R06583, EC 6.2.1.12). Catalysed by 4-coumarate--CoA ligase: CLUP02_10695, CLUP02_14395.
  4-Coumaryl alcohol <=> p-Hydroxyphenyl lignin (R04007, EC 1.11.1.21). Catalysed by catalase-peroxidase: CLUP02_00079, CLUP02_15348.
  Coniferyl alcohol <=> Guaiacyl lignin (R02596, EC 1.11.1.21). Catalysed by catalase-peroxidase: CLUP02_00079, CLUP02_15348.
  Sinapyl alcohol <=> Syringyl lignin (R03919, EC 1.11.1.21). Catalysed by catalase-peroxidase: CLUP02_00079, CLUP02_15348.
  Versicolorin B <=> Dihydrodemethylsterigmatocystin (R10480). Catalysed by sterigmatocystin biosynthesis cytochrome P450 monooxygenase: CLUP02_08962.
  D-Ribulose 5-phosphate <=> D-Ribulose. ATP + D-Ribulose <=> ADP + D-Ribulose 5-phosphate (R01526, EC 2.7.1.47). Catalysed by D-ribulokinase: CLUP02_00815.
  GMP <=> GDP. GDP + H2O <=> GMP + Orthophosphate (R00328, EC 3.6.1.5). Catalysed by Golgi apyrase: CLUP02_17383.
  GDP <=> GTP. GTP + H2O <=> GDP + Orthophosphate (R00335, EC 3.6.1.5). Catalysed by Golgi apyrase: CLUP02_17383.
  Guanosine 3'-diphosphate 5'-triphosphate <=> Guanosine 3',5'-bis(diphosphate). Guanosine 3'-diphosphate 5'-triphosphate + H2O <=> Guanosine 3',5'-bis(diphosphate) + Orthophosphate (R03409, EC 3.6.1.11). Catalysed by exopolyphosphatase: CLUP02_17977.
  GDP <=> GTP. GTP + Pyruvate <=> GDP + Phosphoenolpyruvate (R00430, EC 2.7.1.40). Catalysed by pyruvate kinase: CLUP02_14446.
  GTP <=> 3',5'-Cyclic GMP. GTP <=> 3',5'-Cyclic GMP + Diphosphate (R00434, EC 4.6.1.1). Catalysed by adenylate cyclase: CLUP02_05287.
  1,7-Dimethylxanthine <=> 1,7-Dimethyluric acid. 1,7-Dimethylxanthine + Oxygen + H2O <=> 1,7-Dimethyluric acid + Hydrogen peroxide (R07977, EC 1.17.3.2). Catalysed by xanthine dehydrogenase/oxidase: CLUP02_01895.
  dGTP <=> dGMP. dGTP + H2O <=> dGMP + Diphosphate (R01855, EC 3.6.1.-). Catalysed by XTP/dITP diphosphohydrolase: CLUP02_08398.
  Tetrahydrofolate <=> 10-Formyltetrahydrofolate. 10-Formyltetrahydrofolate + H2O <=> Formate + Tetrahydrofolate (R00944, EC 3.5.1.10). Catalysed by formyltetrahydrofolate deformylase: CLUP02_04279.
  5,10-Methylenetetrahydrofolate <=> 5-Methyltetrahydrofolate. 5-Methyltetrahydrofolate + NADP+ <=> 5,10-Methylenetetrahydrofolate + NADPH + H+ (R01224, EC 1.5.1.53). Catalysed by methylenetetrahydrofolate reductase (NADPH): CLUP02_08015, CLUP02_17462.
  Folinic acid <=> 5,10-Methenyltetrahydrofolate. ATP + Folinic acid + H+ <=> ADP + Orthophosphate + 5,10-Methenyltetrahydrofolate (R02301, EC 6.3.3.2). Catalysed by 5-formyltetrahydrofolate cyclo-ligase: CLUP02_17367.
  Tetrahydrofolate <=> 5,10-Methenyltetrahydrofolate. 5'-Phosphoribosylglycinamide + 5,10-Methenyltetrahydrofolate + H2O <=> 5'-Phosphoribosyl-N-formylglycinamide + Tetrahydrofolate (R04326, EC 2.1.2.2). Catalysed by phosphoribosylglycinamide formyltransferase: CLUP02_12479.
  Thiosulfate <=> Sulfite. Thiosulfate + Cyanide ion <=> Sulfite + Thiocyanate (R01931, EC 2.8.1.1). Catalysed by thiosulfate/3-mercaptopyruvate sulfurtransferase: CLUP02_14019.
  ADP <=> AMP. ADP + H2O <=> AMP + Orthophosphate (R00122, EC 3.6.1.5). Catalysed by Golgi apyrase: CLUP02_17383.
  AMP <=> Adenine. AMP + Diphosphate <=> Adenine + 5-Phospho-alpha-D-ribose 1-diphosphate (R00190, EC 2.4.2.7). Catalysed by adenine phosphoribosyltransferase: CLUP02_13694.
  ATP <=> 3',5'-Cyclic AMP. ATP <=> 3',5'-Cyclic AMP + Diphosphate (R00089, EC 4.6.1.1). Catalysed by adenylate cyclase: CLUP02_05287.
  dATP <=> dADP. dATP + Pyruvate <=> dADP + Phosphoenolpyruvate (R01138, EC 2.7.1.40). Catalysed by pyruvate kinase: CLUP02_14446.
  dADP <=> dAMP. ATP + dAMP <=> ADP + dADP (R01547, EC 2.7.4.3). Catalysed by adenylate kinase: CLUP02_00750; adenylate kinase: CLUP02_08397.
  Deoxyadenosine <=> Deoxyinosine. Deoxyadenosine + H2O <=> Deoxyinosine + Ammonia (R02556, EC 3.5.4.4). Catalysed by adenosine deaminase: CLUP02_17773; adenosine deaminase CECR1: CLUP02_00380, CLUP02_09622, CLUP02_10846.
  Sulfite <=> Sulfate. Sulfite + Oxygen + H2O <=> Sulfate + Hydrogen peroxide (R00533, EC 1.8.3.1). Catalysed by sulfite oxidase: CLUP02_02161, CLUP02_04931.
  Hydrogen sulfide <=> S-Sulfanylglutathione. Hydrogen sulfide + Glutathione + Quinone <=> S-Sulfanylglutathione + Hydroquinone (R11929, EC 1.8.5.8). Catalysed by eukaryotic sulfide quinone oxidoreductase: CLUP02_09422.
  L-Methionine <=> L-Methionine S-oxide. L-Methionine + Thioredoxin disulfide + H2O <=> L-Methionine S-oxide + Thioredoxin (R02025, EC 1.8.4.14). Catalysed by L-methionine (R)-S-oxide reductase: CLUP02_10868.
  1-(5'-Phosphoribosyl)-5-amino-4-imidazolecarboxamide <=> 5-Amino-4-imidazolecarboxyamide. 1-(5'-Phosphoribosyl)-5-amino-4-imidazolecarboxamide + Diphosphate <=> 5-Amino-4-imidazolecarboxyamide + 5-Phospho-alpha-D-ribose 1-diphosphate (R04378, EC 2.4.2.7). Catalysed by adenine phosphoribosyltransferase: CLUP02_13694.
  Hypoxanthine <=> Adenine. Adenine + H2O <=> Hypoxanthine + Ammonia (R01244, EC 3.5.4.2). Catalysed by adenine deaminase: CLUP02_02002.
  Dimethylallyl diphosphate <=> tRNA containing 6-isopentenyladenosine. Dimethylallyl diphosphate + tRNA adenine <=> Diphosphate + tRNA containing 6-isopentenyladenosine (R01122, EC 2.5.1.75). Catalysed by tRNA dimethylallyltransferase: CLUP02_07656.
  3-Methyl-2-oxobutanoic acid <=> [Dihydrolipoyllysine-residue (2-methylpropanoyl)transferase] S-(2-methylpropanoyl)dihydrolipoyllysine. 3-Methyl-2-oxobutanoic acid + Enzyme N6-(lipoyl)lysine <=> [Dihydrolipoyllysine-residue (2-methylpropanoyl)transferase] S-(2-methylpropanoyl)dihydrolipoyllysine + CO2 (R01701, EC 1.2.4.4). Catalysed by 2-oxoisovalerate dehydrogenase E1 component subunit alpha: CLUP02_00288; 2-oxoisovalerate dehydrogenase E1 component subunit beta: CLUP02_00440.
  2-Oxobutanoate <=> 2-(alpha-Hydroxypropyl)thiamine diphosphate. 2-Oxobutanoate + Thiamin diphosphate <=> 2-(alpha-Hydroxypropyl)thiamine diphosphate + CO2 (R10996, EC 1.2.4.4). Catalysed by 2-oxoisovalerate dehydrogenase E1 component subunit alpha: CLUP02_00288; 2-oxoisovalerate dehydrogenase E1 component subunit beta: CLUP02_00440.
  2-(alpha-Hydroxypropyl)thiamine diphosphate <=> Enzyme N6-(S-propyldihydrolipoyl)lysine. 2-(alpha-Hydroxypropyl)thiamine diphosphate + Enzyme N6-(lipoyl)lysine <=> Enzyme N6-(S-propyldihydrolipoyl)lysine + Thiamin diphosphate (R10997, EC 1.2.4.4). Catalysed by 2-oxoisovalerate dehydrogenase E1 component subunit alpha: CLUP02_00288; 2-oxoisovalerate dehydrogenase E1 component subunit beta: CLUP02_00440.
  (S)-3-Methyl-2-oxopentanoic acid <=> [Dihydrolipoyllysine-residue (2-methylpropanoyl)transferase] S-(2-methylbutanoyl)dihydrolipoyllysine. (S)-3-Methyl-2-oxopentanoic acid + Enzyme N6-(lipoyl)lysine <=> [Dihydrolipoyllysine-residue (2-methylpropanoyl)transferase] S-(2-methylbutanoyl)dihydrolipoyllysine + CO2 (R04225, EC 1.2.4.4). Catalysed by 2-oxoisovalerate dehydrogenase E1 component subunit alpha: CLUP02_00288; 2-oxoisovalerate dehydrogenase E1 component subunit beta: CLUP02_00440.
  (S)-2-Methylbutanoyl-CoA <=> [Dihydrolipoyllysine-residue (2-methylpropanoyl)transferase] S-(2-methylbutanoyl)dihydrolipoyllysine. (S)-2-Methylbutanoyl-CoA + Enzyme N6-(dihydrolipoyl)lysine <=> CoA + [Dihydrolipoyllysine-residue (2-methylpropanoyl)transferase] S-(2-methylbutanoyl)dihydrolipoyllysine (R03174, EC 2.3.1.168). Catalysed by 2-oxoisovalerate dehydrogenase E2 component (dihydrolipoyl transacylase): CLUP02_05450.
  D-Fructose <=> D-Fructose 6-phosphate. ATP + D-Fructose <=> ADP + D-Fructose 6-phosphate (R00760, EC 2.7.1.1). Catalysed by hexokinase: CLUP02_00274, CLUP02_05714, CLUP02_07321, CLUP02_09199.
  D-Fructose <=> D-Fructose 1-phosphate. ATP + D-Fructose <=> ADP + D-Fructose 1-phosphate (R00866, EC 2.7.1.3). Catalysed by ketohexokinase: CLUP02_08234.
  D-Fructose 1-phosphate <=> Glycerone phosphate. D-Fructose 1-phosphate <=> Glycerone phosphate + D-Glyceraldehyde (R02568, EC 4.1.2.13). Catalysed by fructose-bisphosphate aldolase, class II: CLUP02_07287, CLUP02_14126, CLUP02_14331, CLUP02_16586, CLUP02_17620.
  alpha-D-Glucose <=> beta-D-Glucose (R01602, EC 5.1.3.3). Catalysed by aldose 1-epimerase: CLUP02_06513.
  beta-D-Glucose <=> beta-D-Glucose 6-phosphate. ATP + beta-D-Glucose <=> ADP + beta-D-Glucose 6-phosphate (R01600, EC 2.7.1.1). Catalysed by hexokinase: CLUP02_00274, CLUP02_05714, CLUP02_07321, CLUP02_09199.
  alpha-D-Glucose <=> Dextrin. Dextrin + H2O <=> D-Glucose + Dextrin (R01791, EC 3.2.1.10, 3.2.1.3). Catalysed by glucoamylase: CLUP02_01169, CLUP02_17356; oligo-1,6-glucosidase: CLUP02_03002, CLUP02_11349, CLUP02_12090.
  Uridine <=> Uracil. Uridine + H2O <=> Uracil + D-Ribose (R01080, EC 3.2.2.3). Catalysed by uridine nucleosidase: CLUP02_05632.
  Uracil <=> Cytosine. Cytosine + H2O <=> Uracil + Ammonia (R00974, EC 3.5.4.1). Catalysed by cytosine/creatinine deaminase: CLUP02_05525.
  Malonate <=> Malonyl-CoA. ATP + Malonate + CoA <=> AMP + Diphosphate + Malonyl-CoA (R12300, EC 6.2.1.76, 6.2.1.-). Catalysed by malonyl-CoA/methylmalonyl-CoA synthetase: CLUP02_13754.
